modelSCE_galactosidase (edkerk/pcSecYeastSpecies): Reactions with no subsystem (part 19 of 120)
Organism: Saccharomyces cerevisiae S288C
21264 reactions and 874 genes.

reaction | equation | compartment | EC | gene rule | PMID
PI 4-P phosphatase (1-18:1, 2-16:1), cell envelope | 1-phosphatidyl-1D-myo-inositol 4-phosphate (1-18:1, 2-16:1) + H2O → 1-phosphatidyl-1D-myo-inositol (1-18:1, 2-16:1) + phosphate | cell envelope | - | INP53 | -
PI phospholipase B (1-18:1, 2-16:1), cell envelope | 1-phosphatidyl-1D-myo-inositol (1-18:1, 2-16:1) + H2O → H+ + palmitoleate + 1-acylglycerophosphoinositol (18:1) | cell envelope | - | PLB3 | -
LPI phospholipase B (18:1), cell envelope | H2O + 1-acylglycerophosphoinositol (18:1) → H+ + oleate + 1-(sn-glycero-3-phospho)-1D-myo-inositol | cell envelope | - | PLB3 | -
PI 4,5-P2 phosphatase (1-18:1, 2-16:1), cell envelope | 1-phosphatidyl-1D-myo-inositol 4,5-bisphosphate (1-18:1, 2-16:1) + H2O → 1-phosphatidyl-1D-myo-inositol 4-phosphate (1-18:1, 2-16:1) + phosphate | cell envelope | - | INP52 | -
PI 4,5-P2 phosphatase (1-18:1, 2-16:1), cell envelope | 1-phosphatidyl-1D-myo-inositol 4,5-bisphosphate (1-18:1, 2-16:1) + H2O → 1-phosphatidyl-1D-myo-inositol 4-phosphate (1-18:1, 2-16:1) + phosphate | cell envelope | - | INP53 | -
PI 3-P phosphatase (1-18:1, 2-16:1), cell envelope | H2O + 1-phosphatidyl-1D-myo-inositol 3-phosphate (1-18:1, 2-16:1) → 1-phosphatidyl-1D-myo-inositol (1-18:1, 2-16:1) + phosphate | cell envelope | - | INP53 | -
PI 3,5-P2 phosphatase (1-18:1, 2-16:1), cell envelope | H2O + 1-phosphatidyl-1D-myo-inositol 3,5-bisphosphate (1-18:1, 2-16:1) → phosphate + 1-phosphatidyl-1D-myo-inositol 3-phosphate (1-18:1, 2-16:1) | cell envelope | - | INP53 | -
PI 3,5-P2 phosphatase (1-16:0, 2-18:1), cell envelope | H2O + 1-phosphatidyl-1D-myo-inositol 3,5-bisphosphate (1-16:0, 2-18:1) → phosphate + 1-phosphatidyl-1D-myo-inositol 3-phosphate (1-16:0, 2-18:1) | cell envelope | - | INP52 | -
PI 3-P phosphatase (1-16:0, 2-18:1), cell envelope | H2O + 1-phosphatidyl-1D-myo-inositol 3-phosphate (1-16:0, 2-18:1) → 1-phosphatidyl-1D-myo-inositol (1-16:0, 2-18:1) + phosphate | cell envelope | - | INP52 | -
phosphatidylinositol 4-kinase (1-16:0, 2-18:1), cell envelope | ATP + 1-phosphatidyl-1D-myo-inositol (1-16:0, 2-18:1) → H+ + ADP + 1-phosphatidyl-1D-myo-inositol 4-phosphate (1-16:0, 2-18:1) | cell envelope | - | LSB6 | -
PI 4-P 5-kinase (1-16:0, 2-18:1), cell envelope | ATP + 1-phosphatidyl-1D-myo-inositol 4-phosphate (1-16:0, 2-18:1) → H+ + ADP + 1-phosphatidyl-1D-myo-inositol 4,5-bisphosphate (1-16:0, 2-18:1) | cell envelope | - | MSS4 | -
PI 4,5-P2 phosphatase (1-16:0, 2-18:1), cell envelope | 1-phosphatidyl-1D-myo-inositol 4,5-bisphosphate (1-16:0, 2-18:1) + H2O → 1-phosphatidyl-1D-myo-inositol 4-phosphate (1-16:0, 2-18:1) + phosphate | cell envelope | - | INP51 | -
PI 4-P phosphatase (1-16:0, 2-18:1), cell envelope | 1-phosphatidyl-1D-myo-inositol 4-phosphate (1-16:0, 2-18:1) + H2O → 1-phosphatidyl-1D-myo-inositol (1-16:0, 2-18:1) + phosphate | cell envelope | - | INP52 | -
phosphatidylinositol 4-kinase (1-16:0, 2-18:1), cell envelope | ATP + 1-phosphatidyl-1D-myo-inositol (1-16:0, 2-18:1) → H+ + ADP + 1-phosphatidyl-1D-myo-inositol 4-phosphate (1-16:0, 2-18:1) | cell envelope | - | STT4 | -
PI 4-P phosphatase (1-16:0, 2-18:1), cell envelope | 1-phosphatidyl-1D-myo-inositol 4-phosphate (1-16:0, 2-18:1) + H2O → 1-phosphatidyl-1D-myo-inositol (1-16:0, 2-18:1) + phosphate | cell envelope | - | INP53 | -
PI phospholipase B (1-16:0, 2-18:1), cell envelope | 1-phosphatidyl-1D-myo-inositol (1-16:0, 2-18:1) + H2O → H+ + oleate + 1-acylglycerophosphoinositol (16:0) | cell envelope | - | PLB3 | -
PI 4,5-P2 phosphatase (1-16:0, 2-18:1), cell envelope | 1-phosphatidyl-1D-myo-inositol 4,5-bisphosphate (1-16:0, 2-18:1) + H2O → 1-phosphatidyl-1D-myo-inositol 4-phosphate (1-16:0, 2-18:1) + phosphate | cell envelope | - | INP52 | -
PI 4,5-P2 phosphatase (1-16:0, 2-18:1), cell envelope | 1-phosphatidyl-1D-myo-inositol 4,5-bisphosphate (1-16:0, 2-18:1) + H2O → 1-phosphatidyl-1D-myo-inositol 4-phosphate (1-16:0, 2-18:1) + phosphate | cell envelope | - | INP53 | -
PI 3-P phosphatase (1-16:0, 2-18:1), cell envelope | H2O + 1-phosphatidyl-1D-myo-inositol 3-phosphate (1-16:0, 2-18:1) → 1-phosphatidyl-1D-myo-inositol (1-16:0, 2-18:1) + phosphate | cell envelope | - | INP53 | -
PI 3,5-P2 phosphatase (1-16:0, 2-18:1), cell envelope | H2O + 1-phosphatidyl-1D-myo-inositol 3,5-bisphosphate (1-16:0, 2-18:1) → phosphate + 1-phosphatidyl-1D-myo-inositol 3-phosphate (1-16:0, 2-18:1) | cell envelope | - | INP53 | -
PI 3,5-P2 phosphatase (1-16:1, 2-18:1), cell envelope | H2O + 1-phosphatidyl-1D-myo-inositol 3,5-bisphosphate (1-16:1, 2-18:1) → phosphate + 1-phosphatidyl-1D-myo-inositol 3-phosphate (1-16:1, 2-18:1) | cell envelope | - | INP52 | -
PI 3-P phosphatase (1-16:1, 2-18:1), cell envelope | H2O + 1-phosphatidyl-1D-myo-inositol 3-phosphate (1-16:1, 2-18:1) → 1-phosphatidyl-1D-myo-inositol (1-16:1, 2-18:1) + phosphate | cell envelope | - | INP52 | -
phosphatidylinositol 4-kinase (1-16:1, 2-18:1), cell envelope | ATP + 1-phosphatidyl-1D-myo-inositol (1-16:1, 2-18:1) → H+ + ADP + 1-phosphatidyl-1D-myo-inositol 4-phosphate (1-16:1, 2-18:1) | cell envelope | - | LSB6 | -
PI 4-P 5-kinase (1-16:1, 2-18:1), cell envelope | ATP + 1-phosphatidyl-1D-myo-inositol 4-phosphate (1-16:1, 2-18:1) → H+ + ADP + 1-phosphatidyl-1D-myo-inositol 4,5-bisphosphate (1-16:1, 2-18:1) | cell envelope | - | MSS4 | -
PI 4,5-P2 phosphatase (1-16:1, 2-18:1), cell envelope | 1-phosphatidyl-1D-myo-inositol 4,5-bisphosphate (1-16:1, 2-18:1) + H2O → 1-phosphatidyl-1D-myo-inositol 4-phosphate (1-16:1, 2-18:1) + phosphate | cell envelope | - | INP51 | -
PI 4-P phosphatase (1-16:1, 2-18:1), cell envelope | 1-phosphatidyl-1D-myo-inositol 4-phosphate (1-16:1, 2-18:1) + H2O → 1-phosphatidyl-1D-myo-inositol (1-16:1, 2-18:1) + phosphate | cell envelope | - | INP52 | -
phosphatidylinositol 4-kinase (1-16:1, 2-18:1), cell envelope | ATP + 1-phosphatidyl-1D-myo-inositol (1-16:1, 2-18:1) → H+ + ADP + 1-phosphatidyl-1D-myo-inositol 4-phosphate (1-16:1, 2-18:1) | cell envelope | - | STT4 | -
PI 4-P phosphatase (1-16:1, 2-18:1), cell envelope | 1-phosphatidyl-1D-myo-inositol 4-phosphate (1-16:1, 2-18:1) + H2O → 1-phosphatidyl-1D-myo-inositol (1-16:1, 2-18:1) + phosphate | cell envelope | - | INP53 | -
PI phospholipase B (1-16:1, 2-18:1), cell envelope | 1-phosphatidyl-1D-myo-inositol (1-16:1, 2-18:1) + H2O → H+ + oleate + 1-acylglycerophosphoinositol (16:1) | cell envelope | - | PLB3 | -
PI 4,5-P2 phosphatase (1-16:1, 2-18:1), cell envelope | 1-phosphatidyl-1D-myo-inositol 4,5-bisphosphate (1-16:1, 2-18:1) + H2O → 1-phosphatidyl-1D-myo-inositol 4-phosphate (1-16:1, 2-18:1) + phosphate | cell envelope | - | INP52 | -
PI 4,5-P2 phosphatase (1-16:1, 2-18:1), cell envelope | 1-phosphatidyl-1D-myo-inositol 4,5-bisphosphate (1-16:1, 2-18:1) + H2O → 1-phosphatidyl-1D-myo-inositol 4-phosphate (1-16:1, 2-18:1) + phosphate | cell envelope | - | INP53 | -
PI 3-P phosphatase (1-16:1, 2-18:1), cell envelope | H2O + 1-phosphatidyl-1D-myo-inositol 3-phosphate (1-16:1, 2-18:1) → 1-phosphatidyl-1D-myo-inositol (1-16:1, 2-18:1) + phosphate | cell envelope | - | INP53 | -
PI 3,5-P2 phosphatase (1-16:1, 2-18:1), cell envelope | H2O + 1-phosphatidyl-1D-myo-inositol 3,5-bisphosphate (1-16:1, 2-18:1) → phosphate + 1-phosphatidyl-1D-myo-inositol 3-phosphate (1-16:1, 2-18:1) | cell envelope | - | INP53 | -
PI 3,5-P2 phosphatase (1-18:0, 2-18:1), cell envelope | H2O + 1-phosphatidyl-1D-myo-inositol 3,5-bisphosphate (1-18:0, 2-18:1) → phosphate + 1-phosphatidyl-1D-myo-inositol 3-phosphate (1-18:0, 2-18:1) | cell envelope | - | INP52 | -
PI 3-P phosphatase (1-18:0, 2-18:1), cell envelope | H2O + 1-phosphatidyl-1D-myo-inositol 3-phosphate (1-18:0, 2-18:1) → 1-phosphatidyl-1D-myo-inositol (1-18:0, 2-18:1) + phosphate | cell envelope | - | INP52 | -
phosphatidylinositol 4-kinase (1-18:0, 2-18:1), cell envelope | ATP + 1-phosphatidyl-1D-myo-inositol (1-18:0, 2-18:1) → H+ + ADP + 1-phosphatidyl-1D-myo-inositol 4-phosphate (1-18:0, 2-18:1) | cell envelope | - | LSB6 | -
PI 4-P 5-kinase (1-18:0, 2-18:1), cell envelope | ATP + 1-phosphatidyl-1D-myo-inositol 4-phosphate (1-18:0, 2-18:1) → H+ + ADP + 1-phosphatidyl-1D-myo-inositol 4,5-bisphosphate (1-18:0, 2-18:1) | cell envelope | - | MSS4 | -
PI 4,5-P2 phosphatase (1-18:0, 2-18:1), cell envelope | 1-phosphatidyl-1D-myo-inositol 4,5-bisphosphate (1-18:0, 2-18:1) + H2O → 1-phosphatidyl-1D-myo-inositol 4-phosphate (1-18:0, 2-18:1) + phosphate | cell envelope | - | INP51 | -
PI 4-P phosphatase (1-18:0, 2-18:1), cell envelope | 1-phosphatidyl-1D-myo-inositol 4-phosphate (1-18:0, 2-18:1) + H2O → 1-phosphatidyl-1D-myo-inositol (1-18:0, 2-18:1) + phosphate | cell envelope | - | INP52 | -
phosphatidylinositol 4-kinase (1-18:0, 2-18:1), cell envelope | ATP + 1-phosphatidyl-1D-myo-inositol (1-18:0, 2-18:1) → H+ + ADP + 1-phosphatidyl-1D-myo-inositol 4-phosphate (1-18:0, 2-18:1) | cell envelope | - | STT4 | -
PI 4-P phosphatase (1-18:0, 2-18:1), cell envelope | 1-phosphatidyl-1D-myo-inositol 4-phosphate (1-18:0, 2-18:1) + H2O → 1-phosphatidyl-1D-myo-inositol (1-18:0, 2-18:1) + phosphate | cell envelope | - | INP53 | -
PI phospholipase B (1-18:0, 2-18:1), cell envelope | 1-phosphatidyl-1D-myo-inositol (1-18:0, 2-18:1) + H2O → H+ + oleate + 1-acylglycerophosphoinositol (18:0) | cell envelope | - | PLB3 | -
PI 4,5-P2 phosphatase (1-18:0, 2-18:1), cell envelope | 1-phosphatidyl-1D-myo-inositol 4,5-bisphosphate (1-18:0, 2-18:1) + H2O → 1-phosphatidyl-1D-myo-inositol 4-phosphate (1-18:0, 2-18:1) + phosphate | cell envelope | - | INP52 | -
PI 4,5-P2 phosphatase (1-18:0, 2-18:1), cell envelope | 1-phosphatidyl-1D-myo-inositol 4,5-bisphosphate (1-18:0, 2-18:1) + H2O → 1-phosphatidyl-1D-myo-inositol 4-phosphate (1-18:0, 2-18:1) + phosphate | cell envelope | - | INP53 | -
PI 3-P phosphatase (1-18:0, 2-18:1), cell envelope | H2O + 1-phosphatidyl-1D-myo-inositol 3-phosphate (1-18:0, 2-18:1) → 1-phosphatidyl-1D-myo-inositol (1-18:0, 2-18:1) + phosphate | cell envelope | - | INP53 | -
PI 3,5-P2 phosphatase (1-18:0, 2-18:1), cell envelope | H2O + 1-phosphatidyl-1D-myo-inositol 3,5-bisphosphate (1-18:0, 2-18:1) → phosphate + 1-phosphatidyl-1D-myo-inositol 3-phosphate (1-18:0, 2-18:1) | cell envelope | - | INP53 | -
PI 3,5-P2 phosphatase (1-18:1, 2-18:1), cell envelope | H2O + 1-phosphatidyl-1D-myo-inositol 3,5-bisphosphate (1-18:1, 2-18:1) → phosphate + 1-phosphatidyl-1D-myo-inositol 3-phosphate (1-18:1, 2-18:1) | cell envelope | - | INP52 | -
PI 3-P phosphatase (1-18:1, 2-18:1), cell envelope | H2O + 1-phosphatidyl-1D-myo-inositol 3-phosphate (1-18:1, 2-18:1) → 1-phosphatidyl-1D-myo-inositol (1-18:1, 2-18:1) + phosphate | cell envelope | - | INP52 | -
phosphatidylinositol 4-kinase (1-18:1, 2-18:1), cell envelope | ATP + 1-phosphatidyl-1D-myo-inositol (1-18:1, 2-18:1) → H+ + ADP + 1-phosphatidyl-1D-myo-inositol 4-phosphate (1-18:1, 2-18:1) | cell envelope | - | LSB6 | -
PI 4-P 5-kinase (1-18:1, 2-18:1), cell envelope | ATP + 1-phosphatidyl-1D-myo-inositol 4-phosphate (1-18:1, 2-18:1) → H+ + ADP + 1-phosphatidyl-1D-myo-inositol 4,5-bisphosphate (1-18:1, 2-18:1) | cell envelope | - | MSS4 | -
PI 4,5-P2 phosphatase (1-18:1, 2-18:1), cell envelope | 1-phosphatidyl-1D-myo-inositol 4,5-bisphosphate (1-18:1, 2-18:1) + H2O → 1-phosphatidyl-1D-myo-inositol 4-phosphate (1-18:1, 2-18:1) + phosphate | cell envelope | - | INP51 | -
PI 4-P phosphatase (1-18:1, 2-18:1), cell envelope | 1-phosphatidyl-1D-myo-inositol 4-phosphate (1-18:1, 2-18:1) + H2O → 1-phosphatidyl-1D-myo-inositol (1-18:1, 2-18:1) + phosphate | cell envelope | - | INP52 | -
phosphatidylinositol 4-kinase (1-18:1, 2-18:1), cell envelope | ATP + 1-phosphatidyl-1D-myo-inositol (1-18:1, 2-18:1) → H+ + ADP + 1-phosphatidyl-1D-myo-inositol 4-phosphate (1-18:1, 2-18:1) | cell envelope | - | STT4 | -
PI 4-P phosphatase (1-18:1, 2-18:1), cell envelope | 1-phosphatidyl-1D-myo-inositol 4-phosphate (1-18:1, 2-18:1) + H2O → 1-phosphatidyl-1D-myo-inositol (1-18:1, 2-18:1) + phosphate | cell envelope | - | INP53 | -
PI phospholipase B (1-18:1, 2-18:1), cell envelope | 1-phosphatidyl-1D-myo-inositol (1-18:1, 2-18:1) + H2O → H+ + oleate + 1-acylglycerophosphoinositol (18:1) | cell envelope | - | PLB3 | -
PI 4,5-P2 phosphatase (1-18:1, 2-18:1), cell envelope | 1-phosphatidyl-1D-myo-inositol 4,5-bisphosphate (1-18:1, 2-18:1) + H2O → 1-phosphatidyl-1D-myo-inositol 4-phosphate (1-18:1, 2-18:1) + phosphate | cell envelope | - | INP52 | -
PI 4,5-P2 phosphatase (1-18:1, 2-18:1), cell envelope | 1-phosphatidyl-1D-myo-inositol 4,5-bisphosphate (1-18:1, 2-18:1) + H2O → 1-phosphatidyl-1D-myo-inositol 4-phosphate (1-18:1, 2-18:1) + phosphate | cell envelope | - | INP53 | -
PI 3-P phosphatase (1-18:1, 2-18:1), cell envelope | H2O + 1-phosphatidyl-1D-myo-inositol 3-phosphate (1-18:1, 2-18:1) → 1-phosphatidyl-1D-myo-inositol (1-18:1, 2-18:1) + phosphate | cell envelope | - | INP53 | -
PI 3,5-P2 phosphatase (1-18:1, 2-18:1), cell envelope | H2O + 1-phosphatidyl-1D-myo-inositol 3,5-bisphosphate (1-18:1, 2-18:1) → phosphate + 1-phosphatidyl-1D-myo-inositol 3-phosphate (1-18:1, 2-18:1) | cell envelope | - | INP53 | -
PI 3,5-P2 phosphatase (1-16:0, 2-16:1), cytoplasm | H2O + 1-phosphatidyl-1D-myo-inositol 3,5-bisphosphate (1-16:0, 2-16:1) → phosphate + 1-phosphatidyl-1D-myo-inositol 3-phosphate (1-16:0, 2-16:1) | cytoplasm | - | INP52 | -
PI 3-P phosphatase (1-16:0, 2-16:1), cytoplasm | H2O + 1-phosphatidyl-1D-myo-inositol 3-phosphate (1-16:0, 2-16:1) → phosphate + 1-phosphatidyl-1D-myo-inositol (1-16:0, 2-16:1) | cytoplasm | - | YMR1 | -
1-phosphatidyl-1D-myo-inositol (1-16:0, 2-16:1) [cytoplasm] SLIME rxn | 1-phosphatidyl-1D-myo-inositol (1-16:0, 2-16:1) → 0.809028 1-phosphatidyl-1D-myo-inositol backbone + 0.256429 C16:0 chain + 0.254413 C16:1 chain | cytoplasm | - | - | -
lipid backbone pseudoreaction | 0.0265829 ergosterol + 0.0069103 1-phosphatidyl-1D-myo-inositol backbone + 0.0068058 ergosterol ester backbone + 0.0014801 fatty acid backbone + 0.0059508 phosphatidyl-L-serine backbone + 0.025783 phosphatidylcholine backbone + 0.0069293 phosphatidylethanolamine backbone + 0.0068571 triglyceride backbone → lipid backbone | cytoplasm | - | - | -
lipid pseudoreaction - merge | lipid backbone + lipid chain → lipid | cytoplasm | - | - | -
lipid chain pseudoreaction | 0.00226632 C18:0 chain + 0.00808584 C16:0 chain + 0.0237302 C16:1 chain + 0.00870664 C18:1 chain → lipid chain | cytoplasm | - | - | -
PI 3-P phosphatase (1-16:0, 2-16:1), cytoplasm | H2O + 1-phosphatidyl-1D-myo-inositol 3-phosphate (1-16:0, 2-16:1) → phosphate + 1-phosphatidyl-1D-myo-inositol (1-16:0, 2-16:1) | cytoplasm | - | INP52 | -
PI 3-P phosphatase (1-16:0, 2-16:1), cytoplasm | H2O + 1-phosphatidyl-1D-myo-inositol 3-phosphate (1-16:0, 2-16:1) → phosphate + 1-phosphatidyl-1D-myo-inositol (1-16:0, 2-16:1) | cytoplasm | - | INP53 | -
PI 3,5-P2 phosphatase (1-16:0, 2-16:1), cytoplasm | H2O + 1-phosphatidyl-1D-myo-inositol 3,5-bisphosphate (1-16:0, 2-16:1) → phosphate + 1-phosphatidyl-1D-myo-inositol 3-phosphate (1-16:0, 2-16:1) | cytoplasm | - | INP53 | -
PI 3,5-P2 phosphatase (1-16:1, 2-16:1), cytoplasm | H2O + 1-phosphatidyl-1D-myo-inositol 3,5-bisphosphate (1-16:1, 2-16:1) → phosphate + 1-phosphatidyl-1D-myo-inositol 3-phosphate (1-16:1, 2-16:1) | cytoplasm | - | INP52 | -
PI 3-P phosphatase (1-16:1, 2-16:1), cytoplasm | H2O + 1-phosphatidyl-1D-myo-inositol 3-phosphate (1-16:1, 2-16:1) → phosphate + 1-phosphatidyl-1D-myo-inositol (1-16:1, 2-16:1) | cytoplasm | - | YMR1 | -
1-phosphatidyl-1D-myo-inositol (1-16:1, 2-16:1) [cytoplasm] SLIME rxn | 1-phosphatidyl-1D-myo-inositol (1-16:1, 2-16:1) → 0.807012 1-phosphatidyl-1D-myo-inositol backbone + 0.508826 C16:1 chain | cytoplasm | - | - | -
PI 3-P phosphatase (1-16:1, 2-16:1), cytoplasm | H2O + 1-phosphatidyl-1D-myo-inositol 3-phosphate (1-16:1, 2-16:1) → phosphate + 1-phosphatidyl-1D-myo-inositol (1-16:1, 2-16:1) | cytoplasm | - | INP52 | -
PI 3-P phosphatase (1-16:1, 2-16:1), cytoplasm | H2O + 1-phosphatidyl-1D-myo-inositol 3-phosphate (1-16:1, 2-16:1) → phosphate + 1-phosphatidyl-1D-myo-inositol (1-16:1, 2-16:1) | cytoplasm | - | INP53 | -
PI 3,5-P2 phosphatase (1-16:1, 2-16:1), cytoplasm | H2O + 1-phosphatidyl-1D-myo-inositol 3,5-bisphosphate (1-16:1, 2-16:1) → phosphate + 1-phosphatidyl-1D-myo-inositol 3-phosphate (1-16:1, 2-16:1) | cytoplasm | - | INP53 | -
PI 3,5-P2 phosphatase (1-18:0, 2-16:1), cytoplasm | H2O + 1-phosphatidyl-1D-myo-inositol 3,5-bisphosphate (1-18:0, 2-16:1) → phosphate + 1-phosphatidyl-1D-myo-inositol 3-phosphate (1-18:0, 2-16:1) | cytoplasm | - | INP52 | -
PI 3-P phosphatase (1-18:0, 2-16:1), cytoplasm | H2O + 1-phosphatidyl-1D-myo-inositol 3-phosphate (1-18:0, 2-16:1) → phosphate + 1-phosphatidyl-1D-myo-inositol (1-18:0, 2-16:1) | cytoplasm | - | YMR1 | -
1-phosphatidyl-1D-myo-inositol (1-18:0, 2-16:1) [cytoplasm] SLIME rxn | 1-phosphatidyl-1D-myo-inositol (1-18:0, 2-16:1) → 0.284483 C18:0 chain + 0.837082 1-phosphatidyl-1D-myo-inositol backbone + 0.254413 C16:1 chain | cytoplasm | - | - | -
PI 3-P phosphatase (1-18:0, 2-16:1), cytoplasm | H2O + 1-phosphatidyl-1D-myo-inositol 3-phosphate (1-18:0, 2-16:1) → phosphate + 1-phosphatidyl-1D-myo-inositol (1-18:0, 2-16:1) | cytoplasm | - | INP52 | -
PI 3-P phosphatase (1-18:0, 2-16:1), cytoplasm | H2O + 1-phosphatidyl-1D-myo-inositol 3-phosphate (1-18:0, 2-16:1) → phosphate + 1-phosphatidyl-1D-myo-inositol (1-18:0, 2-16:1) | cytoplasm | - | INP53 | -
PI 3,5-P2 phosphatase (1-18:0, 2-16:1), cytoplasm | H2O + 1-phosphatidyl-1D-myo-inositol 3,5-bisphosphate (1-18:0, 2-16:1) → phosphate + 1-phosphatidyl-1D-myo-inositol 3-phosphate (1-18:0, 2-16:1) | cytoplasm | - | INP53 | -
PI 3,5-P2 phosphatase (1-18:1, 2-16:1), cytoplasm | H2O + 1-phosphatidyl-1D-myo-inositol 3,5-bisphosphate (1-18:1, 2-16:1) → phosphate + 1-phosphatidyl-1D-myo-inositol 3-phosphate (1-18:1, 2-16:1) | cytoplasm | - | INP52 | -
PI 3-P phosphatase (1-18:1, 2-16:1), cytoplasm | H2O + 1-phosphatidyl-1D-myo-inositol 3-phosphate (1-18:1, 2-16:1) → phosphate + 1-phosphatidyl-1D-myo-inositol (1-18:1, 2-16:1) | cytoplasm | - | YMR1 | -
1-phosphatidyl-1D-myo-inositol (1-18:1, 2-16:1) [cytoplasm] SLIME rxn | 1-phosphatidyl-1D-myo-inositol (1-18:1, 2-16:1) → 0.835066 1-phosphatidyl-1D-myo-inositol backbone + 0.254413 C16:1 chain + 0.282467 C18:1 chain | cytoplasm | - | - | -
PI 3-P phosphatase (1-18:1, 2-16:1), cytoplasm | H2O + 1-phosphatidyl-1D-myo-inositol 3-phosphate (1-18:1, 2-16:1) → phosphate + 1-phosphatidyl-1D-myo-inositol (1-18:1, 2-16:1) | cytoplasm | - | INP52 | -
PI 3-P phosphatase (1-18:1, 2-16:1), cytoplasm | H2O + 1-phosphatidyl-1D-myo-inositol 3-phosphate (1-18:1, 2-16:1) → phosphate + 1-phosphatidyl-1D-myo-inositol (1-18:1, 2-16:1) | cytoplasm | - | INP53 | -
PI 3,5-P2 phosphatase (1-18:1, 2-16:1), cytoplasm | H2O + 1-phosphatidyl-1D-myo-inositol 3,5-bisphosphate (1-18:1, 2-16:1) → phosphate + 1-phosphatidyl-1D-myo-inositol 3-phosphate (1-18:1, 2-16:1) | cytoplasm | - | INP53 | -
PI 3,5-P2 phosphatase (1-16:0, 2-18:1), cytoplasm | H2O + 1-phosphatidyl-1D-myo-inositol 3,5-bisphosphate (1-16:0, 2-18:1) → phosphate + 1-phosphatidyl-1D-myo-inositol 3-phosphate (1-16:0, 2-18:1) | cytoplasm | - | INP52 | -
PI 3-P phosphatase (1-16:0, 2-18:1), cytoplasm | H2O + 1-phosphatidyl-1D-myo-inositol 3-phosphate (1-16:0, 2-18:1) → phosphate + 1-phosphatidyl-1D-myo-inositol (1-16:0, 2-18:1) | cytoplasm | - | YMR1 | -
1-phosphatidyl-1D-myo-inositol (1-16:0, 2-18:1) [cytoplasm] SLIME rxn | 1-phosphatidyl-1D-myo-inositol (1-16:0, 2-18:1) → 0.837082 1-phosphatidyl-1D-myo-inositol backbone + 0.256429 C16:0 chain + 0.282467 C18:1 chain | cytoplasm | - | - | -
PI 3-P phosphatase (1-16:0, 2-18:1), cytoplasm | H2O + 1-phosphatidyl-1D-myo-inositol 3-phosphate (1-16:0, 2-18:1) → phosphate + 1-phosphatidyl-1D-myo-inositol (1-16:0, 2-18:1) | cytoplasm | - | INP52 | -
PI 3-P phosphatase (1-16:0, 2-18:1), cytoplasm | H2O + 1-phosphatidyl-1D-myo-inositol 3-phosphate (1-16:0, 2-18:1) → phosphate + 1-phosphatidyl-1D-myo-inositol (1-16:0, 2-18:1) | cytoplasm | - | INP53 | -
PI 3,5-P2 phosphatase (1-16:0, 2-18:1), cytoplasm | H2O + 1-phosphatidyl-1D-myo-inositol 3,5-bisphosphate (1-16:0, 2-18:1) → phosphate + 1-phosphatidyl-1D-myo-inositol 3-phosphate (1-16:0, 2-18:1) | cytoplasm | - | INP53 | -
PI 3,5-P2 phosphatase (1-16:1, 2-18:1), cytoplasm | H2O + 1-phosphatidyl-1D-myo-inositol 3,5-bisphosphate (1-16:1, 2-18:1) → phosphate + 1-phosphatidyl-1D-myo-inositol 3-phosphate (1-16:1, 2-18:1) | cytoplasm | - | INP52 | -
PI 3-P phosphatase (1-16:1, 2-18:1), cytoplasm | H2O + 1-phosphatidyl-1D-myo-inositol 3-phosphate (1-16:1, 2-18:1) → phosphate + 1-phosphatidyl-1D-myo-inositol (1-16:1, 2-18:1) | cytoplasm | - | YMR1 | -
1-phosphatidyl-1D-myo-inositol (1-16:1, 2-18:1) [cytoplasm] SLIME rxn | 1-phosphatidyl-1D-myo-inositol (1-16:1, 2-18:1) → 0.835066 1-phosphatidyl-1D-myo-inositol backbone + 0.254413 C16:1 chain + 0.282467 C18:1 chain | cytoplasm | - | - | -
PI 3-P phosphatase (1-16:1, 2-18:1), cytoplasm | H2O + 1-phosphatidyl-1D-myo-inositol 3-phosphate (1-16:1, 2-18:1) → phosphate + 1-phosphatidyl-1D-myo-inositol (1-16:1, 2-18:1) | cytoplasm | - | INP52 | -
PI 3-P phosphatase (1-16:1, 2-18:1), cytoplasm | H2O + 1-phosphatidyl-1D-myo-inositol 3-phosphate (1-16:1, 2-18:1) → phosphate + 1-phosphatidyl-1D-myo-inositol (1-16:1, 2-18:1) | cytoplasm | - | INP53 | -
PI 3,5-P2 phosphatase (1-16:1, 2-18:1), cytoplasm | H2O + 1-phosphatidyl-1D-myo-inositol 3,5-bisphosphate (1-16:1, 2-18:1) → phosphate + 1-phosphatidyl-1D-myo-inositol 3-phosphate (1-16:1, 2-18:1) | cytoplasm | - | INP53 | -
PI 3,5-P2 phosphatase (1-18:0, 2-18:1), cytoplasm | H2O + 1-phosphatidyl-1D-myo-inositol 3,5-bisphosphate (1-18:0, 2-18:1) → phosphate + 1-phosphatidyl-1D-myo-inositol 3-phosphate (1-18:0, 2-18:1) | cytoplasm | - | INP52 | -
PI 3-P phosphatase (1-18:0, 2-18:1), cytoplasm | H2O + 1-phosphatidyl-1D-myo-inositol 3-phosphate (1-18:0, 2-18:1) → phosphate + 1-phosphatidyl-1D-myo-inositol (1-18:0, 2-18:1) | cytoplasm | - | YMR1 | -
1-phosphatidyl-1D-myo-inositol (1-18:0, 2-18:1) [cytoplasm] SLIME rxn | 1-phosphatidyl-1D-myo-inositol (1-18:0, 2-18:1) → 0.284483 C18:0 chain + 0.865136 1-phosphatidyl-1D-myo-inositol backbone + 0.282467 C18:1 chain | cytoplasm | - | - | -
PI 3-P phosphatase (1-18:0, 2-18:1), cytoplasm | H2O + 1-phosphatidyl-1D-myo-inositol 3-phosphate (1-18:0, 2-18:1) → phosphate + 1-phosphatidyl-1D-myo-inositol (1-18:0, 2-18:1) | cytoplasm | - | INP52 | -
PI 3-P phosphatase (1-18:0, 2-18:1), cytoplasm | H2O + 1-phosphatidyl-1D-myo-inositol 3-phosphate (1-18:0, 2-18:1) → phosphate + 1-phosphatidyl-1D-myo-inositol (1-18:0, 2-18:1) | cytoplasm | - | INP53 | -
PI 3,5-P2 phosphatase (1-18:0, 2-18:1), cytoplasm | H2O + 1-phosphatidyl-1D-myo-inositol 3,5-bisphosphate (1-18:0, 2-18:1) → phosphate + 1-phosphatidyl-1D-myo-inositol 3-phosphate (1-18:0, 2-18:1) | cytoplasm | - | INP53 | -
PI 3,5-P2 phosphatase (1-18:1, 2-18:1), cytoplasm | H2O + 1-phosphatidyl-1D-myo-inositol 3,5-bisphosphate (1-18:1, 2-18:1) → phosphate + 1-phosphatidyl-1D-myo-inositol 3-phosphate (1-18:1, 2-18:1) | cytoplasm | - | INP52 | -
PI 3-P phosphatase (1-18:1, 2-18:1), cytoplasm | H2O + 1-phosphatidyl-1D-myo-inositol 3-phosphate (1-18:1, 2-18:1) → phosphate + 1-phosphatidyl-1D-myo-inositol (1-18:1, 2-18:1) | cytoplasm | - | YMR1 | -
1-phosphatidyl-1D-myo-inositol (1-18:1, 2-18:1) [cytoplasm] SLIME rxn | 1-phosphatidyl-1D-myo-inositol (1-18:1, 2-18:1) → 0.86312 1-phosphatidyl-1D-myo-inositol backbone + 0.564934 C18:1 chain | cytoplasm | - | - | -
PI 3-P phosphatase (1-18:1, 2-18:1), cytoplasm | H2O + 1-phosphatidyl-1D-myo-inositol 3-phosphate (1-18:1, 2-18:1) → phosphate + 1-phosphatidyl-1D-myo-inositol (1-18:1, 2-18:1) | cytoplasm | - | INP52 | -
PI 3-P phosphatase (1-18:1, 2-18:1), cytoplasm | H2O + 1-phosphatidyl-1D-myo-inositol 3-phosphate (1-18:1, 2-18:1) → phosphate + 1-phosphatidyl-1D-myo-inositol (1-18:1, 2-18:1) | cytoplasm | - | INP53 | -
PI 3,5-P2 phosphatase (1-18:1, 2-18:1), cytoplasm | H2O + 1-phosphatidyl-1D-myo-inositol 3,5-bisphosphate (1-18:1, 2-18:1) → phosphate + 1-phosphatidyl-1D-myo-inositol 3-phosphate (1-18:1, 2-18:1) | cytoplasm | - | INP53 | -
PI 4,5-P2 phosphatase (1-16:0, 2-16:1), cytoplasm | H2O + 1-phosphatidyl-1D-myo-inositol 4,5-bisphosphate (1-16:0, 2-16:1) → phosphate + 1-phosphatidyl-1D-myo-inositol 4-phosphate (1-16:0, 2-16:1) | cytoplasm | - | INP51 | -
PI 4-P phosphatase (1-16:0, 2-16:1), cytoplasm | H2O + 1-phosphatidyl-1D-myo-inositol 4-phosphate (1-16:0, 2-16:1) → phosphate + 1-phosphatidyl-1D-myo-inositol (1-16:0, 2-16:1) | cytoplasm | - | INP52 | -
PI 4-P phosphatase (1-16:0, 2-16:1), cytoplasm | H2O + 1-phosphatidyl-1D-myo-inositol 4-phosphate (1-16:0, 2-16:1) → phosphate + 1-phosphatidyl-1D-myo-inositol (1-16:0, 2-16:1) | cytoplasm | - | INP53 | -
PI 4,5-P2 phosphatase (1-16:0, 2-16:1), cytoplasm | H2O + 1-phosphatidyl-1D-myo-inositol 4,5-bisphosphate (1-16:0, 2-16:1) → phosphate + 1-phosphatidyl-1D-myo-inositol 4-phosphate (1-16:0, 2-16:1) | cytoplasm | - | INP52 | -
PI 4,5-P2 phosphatase (1-16:0, 2-16:1), cytoplasm | H2O + 1-phosphatidyl-1D-myo-inositol 4,5-bisphosphate (1-16:0, 2-16:1) → phosphate + 1-phosphatidyl-1D-myo-inositol 4-phosphate (1-16:0, 2-16:1) | cytoplasm | - | INP53 | -
PI 4,5-P2 phosphatase (1-16:1, 2-16:1), cytoplasm | H2O + 1-phosphatidyl-1D-myo-inositol 4,5-bisphosphate (1-16:1, 2-16:1) → phosphate + 1-phosphatidyl-1D-myo-inositol 4-phosphate (1-16:1, 2-16:1) | cytoplasm | - | INP51 | -
PI 4-P phosphatase (1-16:1, 2-16:1), cytoplasm | H2O + 1-phosphatidyl-1D-myo-inositol 4-phosphate (1-16:1, 2-16:1) → phosphate + 1-phosphatidyl-1D-myo-inositol (1-16:1, 2-16:1) | cytoplasm | - | INP52 | -
PI 4-P phosphatase (1-16:1, 2-16:1), cytoplasm | H2O + 1-phosphatidyl-1D-myo-inositol 4-phosphate (1-16:1, 2-16:1) → phosphate + 1-phosphatidyl-1D-myo-inositol (1-16:1, 2-16:1) | cytoplasm | - | INP53 | -
PI 4,5-P2 phosphatase (1-16:1, 2-16:1), cytoplasm | H2O + 1-phosphatidyl-1D-myo-inositol 4,5-bisphosphate (1-16:1, 2-16:1) → phosphate + 1-phosphatidyl-1D-myo-inositol 4-phosphate (1-16:1, 2-16:1) | cytoplasm | - | INP52 | -
PI 4,5-P2 phosphatase (1-16:1, 2-16:1), cytoplasm | H2O + 1-phosphatidyl-1D-myo-inositol 4,5-bisphosphate (1-16:1, 2-16:1) → phosphate + 1-phosphatidyl-1D-myo-inositol 4-phosphate (1-16:1, 2-16:1) | cytoplasm | - | INP53 | -
PI 4,5-P2 phosphatase (1-18:0, 2-16:1), cytoplasm | H2O + 1-phosphatidyl-1D-myo-inositol 4,5-bisphosphate (1-18:0, 2-16:1) → phosphate + 1-phosphatidyl-1D-myo-inositol 4-phosphate (1-18:0, 2-16:1) | cytoplasm | - | INP51 | -
PI 4-P phosphatase (1-18:0, 2-16:1), cytoplasm | H2O + 1-phosphatidyl-1D-myo-inositol 4-phosphate (1-18:0, 2-16:1) → phosphate + 1-phosphatidyl-1D-myo-inositol (1-18:0, 2-16:1) | cytoplasm | - | INP52 | -
PI 4-P phosphatase (1-18:0, 2-16:1), cytoplasm | H2O + 1-phosphatidyl-1D-myo-inositol 4-phosphate (1-18:0, 2-16:1) → phosphate + 1-phosphatidyl-1D-myo-inositol (1-18:0, 2-16:1) | cytoplasm | - | INP53 | -
PI 4,5-P2 phosphatase (1-18:0, 2-16:1), cytoplasm | H2O + 1-phosphatidyl-1D-myo-inositol 4,5-bisphosphate (1-18:0, 2-16:1) → phosphate + 1-phosphatidyl-1D-myo-inositol 4-phosphate (1-18:0, 2-16:1) | cytoplasm | - | INP52 | -
PI 4,5-P2 phosphatase (1-18:0, 2-16:1), cytoplasm | H2O + 1-phosphatidyl-1D-myo-inositol 4,5-bisphosphate (1-18:0, 2-16:1) → phosphate + 1-phosphatidyl-1D-myo-inositol 4-phosphate (1-18:0, 2-16:1) | cytoplasm | - | INP53 | -
PI 4,5-P2 phosphatase (1-18:1, 2-16:1), cytoplasm | H2O + 1-phosphatidyl-1D-myo-inositol 4,5-bisphosphate (1-18:1, 2-16:1) → phosphate + 1-phosphatidyl-1D-myo-inositol 4-phosphate (1-18:1, 2-16:1) | cytoplasm | - | INP51 | -
PI 4-P phosphatase (1-18:1, 2-16:1), cytoplasm | H2O + 1-phosphatidyl-1D-myo-inositol 4-phosphate (1-18:1, 2-16:1) → phosphate + 1-phosphatidyl-1D-myo-inositol (1-18:1, 2-16:1) | cytoplasm | - | INP52 | -
PI 4-P phosphatase (1-18:1, 2-16:1), cytoplasm | H2O + 1-phosphatidyl-1D-myo-inositol 4-phosphate (1-18:1, 2-16:1) → phosphate + 1-phosphatidyl-1D-myo-inositol (1-18:1, 2-16:1) | cytoplasm | - | INP53 | -
PI 4,5-P2 phosphatase (1-18:1, 2-16:1), cytoplasm | H2O + 1-phosphatidyl-1D-myo-inositol 4,5-bisphosphate (1-18:1, 2-16:1) → phosphate + 1-phosphatidyl-1D-myo-inositol 4-phosphate (1-18:1, 2-16:1) | cytoplasm | - | INP52 | -
PI 4,5-P2 phosphatase (1-18:1, 2-16:1), cytoplasm | H2O + 1-phosphatidyl-1D-myo-inositol 4,5-bisphosphate (1-18:1, 2-16:1) → phosphate + 1-phosphatidyl-1D-myo-inositol 4-phosphate (1-18:1, 2-16:1) | cytoplasm | - | INP53 | -
PI 4,5-P2 phosphatase (1-16:0, 2-18:1), cytoplasm | H2O + 1-phosphatidyl-1D-myo-inositol 4,5-bisphosphate (1-16:0, 2-18:1) → phosphate + 1-phosphatidyl-1D-myo-inositol 4-phosphate (1-16:0, 2-18:1) | cytoplasm | - | INP51 | -
PI 4-P phosphatase (1-16:0, 2-18:1), cytoplasm | H2O + 1-phosphatidyl-1D-myo-inositol 4-phosphate (1-16:0, 2-18:1) → phosphate + 1-phosphatidyl-1D-myo-inositol (1-16:0, 2-18:1) | cytoplasm | - | INP52 | -
PI 4-P phosphatase (1-16:0, 2-18:1), cytoplasm | H2O + 1-phosphatidyl-1D-myo-inositol 4-phosphate (1-16:0, 2-18:1) → phosphate + 1-phosphatidyl-1D-myo-inositol (1-16:0, 2-18:1) | cytoplasm | - | INP53 | -
PI 4,5-P2 phosphatase (1-16:0, 2-18:1), cytoplasm | H2O + 1-phosphatidyl-1D-myo-inositol 4,5-bisphosphate (1-16:0, 2-18:1) → phosphate + 1-phosphatidyl-1D-myo-inositol 4-phosphate (1-16:0, 2-18:1) | cytoplasm | - | INP52 | -
PI 4,5-P2 phosphatase (1-16:0, 2-18:1), cytoplasm | H2O + 1-phosphatidyl-1D-myo-inositol 4,5-bisphosphate (1-16:0, 2-18:1) → phosphate + 1-phosphatidyl-1D-myo-inositol 4-phosphate (1-16:0, 2-18:1) | cytoplasm | - | INP53 | -
PI 4,5-P2 phosphatase (1-16:1, 2-18:1), cytoplasm | H2O + 1-phosphatidyl-1D-myo-inositol 4,5-bisphosphate (1-16:1, 2-18:1) → phosphate + 1-phosphatidyl-1D-myo-inositol 4-phosphate (1-16:1, 2-18:1) | cytoplasm | - | INP51 | -
PI 4-P phosphatase (1-16:1, 2-18:1), cytoplasm | H2O + 1-phosphatidyl-1D-myo-inositol 4-phosphate (1-16:1, 2-18:1) → phosphate + 1-phosphatidyl-1D-myo-inositol (1-16:1, 2-18:1) | cytoplasm | - | INP52 | -
PI 4-P phosphatase (1-16:1, 2-18:1), cytoplasm | H2O + 1-phosphatidyl-1D-myo-inositol 4-phosphate (1-16:1, 2-18:1) → phosphate + 1-phosphatidyl-1D-myo-inositol (1-16:1, 2-18:1) | cytoplasm | - | INP53 | -
PI 4,5-P2 phosphatase (1-16:1, 2-18:1), cytoplasm | H2O + 1-phosphatidyl-1D-myo-inositol 4,5-bisphosphate (1-16:1, 2-18:1) → phosphate + 1-phosphatidyl-1D-myo-inositol 4-phosphate (1-16:1, 2-18:1) | cytoplasm | - | INP52 | -
PI 4,5-P2 phosphatase (1-16:1, 2-18:1), cytoplasm | H2O + 1-phosphatidyl-1D-myo-inositol 4,5-bisphosphate (1-16:1, 2-18:1) → phosphate + 1-phosphatidyl-1D-myo-inositol 4-phosphate (1-16:1, 2-18:1) | cytoplasm | - | INP53 | -
PI 4,5-P2 phosphatase (1-18:0, 2-18:1), cytoplasm | H2O + 1-phosphatidyl-1D-myo-inositol 4,5-bisphosphate (1-18:0, 2-18:1) → phosphate + 1-phosphatidyl-1D-myo-inositol 4-phosphate (1-18:0, 2-18:1) | cytoplasm | - | INP51 | -
PI 4-P phosphatase (1-18:0, 2-18:1), cytoplasm | H2O + 1-phosphatidyl-1D-myo-inositol 4-phosphate (1-18:0, 2-18:1) → phosphate + 1-phosphatidyl-1D-myo-inositol (1-18:0, 2-18:1) | cytoplasm | - | INP52 | -
PI 4-P phosphatase (1-18:0, 2-18:1), cytoplasm | H2O + 1-phosphatidyl-1D-myo-inositol 4-phosphate (1-18:0, 2-18:1) → phosphate + 1-phosphatidyl-1D-myo-inositol (1-18:0, 2-18:1) | cytoplasm | - | INP53 | -
PI 4,5-P2 phosphatase (1-18:0, 2-18:1), cytoplasm | H2O + 1-phosphatidyl-1D-myo-inositol 4,5-bisphosphate (1-18:0, 2-18:1) → phosphate + 1-phosphatidyl-1D-myo-inositol 4-phosphate (1-18:0, 2-18:1) | cytoplasm | - | INP52 | -
PI 4,5-P2 phosphatase (1-18:0, 2-18:1), cytoplasm | H2O + 1-phosphatidyl-1D-myo-inositol 4,5-bisphosphate (1-18:0, 2-18:1) → phosphate + 1-phosphatidyl-1D-myo-inositol 4-phosphate (1-18:0, 2-18:1) | cytoplasm | - | INP53 | -
PI 4,5-P2 phosphatase (1-18:1, 2-18:1), cytoplasm | H2O + 1-phosphatidyl-1D-myo-inositol 4,5-bisphosphate (1-18:1, 2-18:1) → phosphate + 1-phosphatidyl-1D-myo-inositol 4-phosphate (1-18:1, 2-18:1) | cytoplasm | - | INP51 | -
PI 4-P phosphatase (1-18:1, 2-18:1), cytoplasm | H2O + 1-phosphatidyl-1D-myo-inositol 4-phosphate (1-18:1, 2-18:1) → phosphate + 1-phosphatidyl-1D-myo-inositol (1-18:1, 2-18:1) | cytoplasm | - | INP52 | -
PI 4-P phosphatase (1-18:1, 2-18:1), cytoplasm | H2O + 1-phosphatidyl-1D-myo-inositol 4-phosphate (1-18:1, 2-18:1) → phosphate + 1-phosphatidyl-1D-myo-inositol (1-18:1, 2-18:1) | cytoplasm | - | INP53 | -
PI 4,5-P2 phosphatase (1-18:1, 2-18:1), cytoplasm | H2O + 1-phosphatidyl-1D-myo-inositol 4,5-bisphosphate (1-18:1, 2-18:1) → phosphate + 1-phosphatidyl-1D-myo-inositol 4-phosphate (1-18:1, 2-18:1) | cytoplasm | - | INP52 | -
PI 4,5-P2 phosphatase (1-18:1, 2-18:1), cytoplasm | H2O + 1-phosphatidyl-1D-myo-inositol 4,5-bisphosphate (1-18:1, 2-18:1) → phosphate + 1-phosphatidyl-1D-myo-inositol 4-phosphate (1-18:1, 2-18:1) | cytoplasm | - | INP53 | -
PI 4,5-P2 phosphatase (1-16:0, 2-16:1), ER membrane | H2O + 1-phosphatidyl-1D-myo-inositol 4,5-bisphosphate (1-16:0, 2-16:1) → phosphate + 1-phosphatidyl-1D-myo-inositol 4-phosphate (1-16:0, 2-16:1) | endoplasmic reticulum membrane | - | INP54 | -
PI 4-P phosphatase (1-16:0, 2-16:1), ER membrane | H2O + 1-phosphatidyl-1D-myo-inositol 4-phosphate (1-16:0, 2-16:1) → phosphate + 1-phosphatidyl-1D-myo-inositol (1-16:0, 2-16:1) | endoplasmic reticulum membrane | - | SAC1 | -
PI 4,5-P2 phosphatase (1-16:1, 2-16:1), ER membrane | H2O + 1-phosphatidyl-1D-myo-inositol 4,5-bisphosphate (1-16:1, 2-16:1) → phosphate + 1-phosphatidyl-1D-myo-inositol 4-phosphate (1-16:1, 2-16:1) | endoplasmic reticulum membrane | - | INP54 | -
PI 4-P phosphatase (1-16:1, 2-16:1), ER membrane | H2O + 1-phosphatidyl-1D-myo-inositol 4-phosphate (1-16:1, 2-16:1) → phosphate + 1-phosphatidyl-1D-myo-inositol (1-16:1, 2-16:1) | endoplasmic reticulum membrane | - | SAC1 | -
PI 4,5-P2 phosphatase (1-18:0, 2-16:1), ER membrane | H2O + 1-phosphatidyl-1D-myo-inositol 4,5-bisphosphate (1-18:0, 2-16:1) → phosphate + 1-phosphatidyl-1D-myo-inositol 4-phosphate (1-18:0, 2-16:1) | endoplasmic reticulum membrane | - | INP54 | -
PI 4-P phosphatase (1-18:0, 2-16:1), ER membrane | H2O + 1-phosphatidyl-1D-myo-inositol 4-phosphate (1-18:0, 2-16:1) → phosphate + 1-phosphatidyl-1D-myo-inositol (1-18:0, 2-16:1) | endoplasmic reticulum membrane | - | SAC1 | -
PI 4,5-P2 phosphatase (1-18:1, 2-16:1), ER membrane | H2O + 1-phosphatidyl-1D-myo-inositol 4,5-bisphosphate (1-18:1, 2-16:1) → phosphate + 1-phosphatidyl-1D-myo-inositol 4-phosphate (1-18:1, 2-16:1) | endoplasmic reticulum membrane | - | INP54 | -
PI 4-P phosphatase (1-18:1, 2-16:1), ER membrane | H2O + 1-phosphatidyl-1D-myo-inositol 4-phosphate (1-18:1, 2-16:1) → phosphate + 1-phosphatidyl-1D-myo-inositol (1-18:1, 2-16:1) | endoplasmic reticulum membrane | - | SAC1 | -
PI 4,5-P2 phosphatase (1-16:0, 2-18:1), ER membrane | H2O + 1-phosphatidyl-1D-myo-inositol 4,5-bisphosphate (1-16:0, 2-18:1) → phosphate + 1-phosphatidyl-1D-myo-inositol 4-phosphate (1-16:0, 2-18:1) | endoplasmic reticulum membrane | - | INP54 | -
PI 4-P phosphatase (1-16:0, 2-18:1), ER membrane | H2O + 1-phosphatidyl-1D-myo-inositol 4-phosphate (1-16:0, 2-18:1) → phosphate + 1-phosphatidyl-1D-myo-inositol (1-16:0, 2-18:1) | endoplasmic reticulum membrane | - | SAC1 | -
PI 4,5-P2 phosphatase (1-16:1, 2-18:1), ER membrane | H2O + 1-phosphatidyl-1D-myo-inositol 4,5-bisphosphate (1-16:1, 2-18:1) → phosphate + 1-phosphatidyl-1D-myo-inositol 4-phosphate (1-16:1, 2-18:1) | endoplasmic reticulum membrane | - | INP54 | -
PI 4-P phosphatase (1-16:1, 2-18:1), ER membrane | H2O + 1-phosphatidyl-1D-myo-inositol 4-phosphate (1-16:1, 2-18:1) → phosphate + 1-phosphatidyl-1D-myo-inositol (1-16:1, 2-18:1) | endoplasmic reticulum membrane | - | SAC1 | -
PI 4,5-P2 phosphatase (1-18:0, 2-18:1), ER membrane | H2O + 1-phosphatidyl-1D-myo-inositol 4,5-bisphosphate (1-18:0, 2-18:1) → phosphate + 1-phosphatidyl-1D-myo-inositol 4-phosphate (1-18:0, 2-18:1) | endoplasmic reticulum membrane | - | INP54 | -
PI 4-P phosphatase (1-18:0, 2-18:1), ER membrane | H2O + 1-phosphatidyl-1D-myo-inositol 4-phosphate (1-18:0, 2-18:1) → phosphate + 1-phosphatidyl-1D-myo-inositol (1-18:0, 2-18:1) | endoplasmic reticulum membrane | - | SAC1 | -
PI 4,5-P2 phosphatase (1-18:1, 2-18:1), ER membrane | H2O + 1-phosphatidyl-1D-myo-inositol 4,5-bisphosphate (1-18:1, 2-18:1) → phosphate + 1-phosphatidyl-1D-myo-inositol 4-phosphate (1-18:1, 2-18:1) | endoplasmic reticulum membrane | - | INP54 | -
PI 4-P phosphatase (1-18:1, 2-18:1), ER membrane | H2O + 1-phosphatidyl-1D-myo-inositol 4-phosphate (1-18:1, 2-18:1) → phosphate + 1-phosphatidyl-1D-myo-inositol (1-18:1, 2-18:1) | endoplasmic reticulum membrane | - | SAC1 | -
lysoPA phosphatase (16:0), cytoplasm | H2O + 1-acyl-sn-glycerol 3-phosphate (16:0) → phosphate + 1-monoglyceride (16:0) | cytoplasm | - | PHM8 | -
lysoPA phosphatase (16:1), cytoplasm | H2O + 1-acyl-sn-glycerol 3-phosphate (16:1) → phosphate + 1-monoglyceride (16:1) | cytoplasm | - | PHM8 | -
lysoPA phosphatase (18:0), cytoplasm | H2O + 1-acyl-sn-glycerol 3-phosphate (18:0) → phosphate + 1-monoglyceride (18:0) | cytoplasm | - | PHM8 | -
lysoPA phosphatase (18:1), cytoplasm | H2O + 1-acyl-sn-glycerol 3-phosphate (18:1) → phosphate + 1-monoglyceride (18:1) | cytoplasm | - | PHM8 | -
lysoPA phosphatase (16:0), vacuolar membrane | H2O + 1-acyl-sn-glycerol 3-phosphate (16:0) → phosphate + 1-monoglyceride (16:0) | vacuolar membrane | - | DPP1 | -
lysoPA phosphatase (16:1), vacuolar membrane | H2O + 1-acyl-sn-glycerol 3-phosphate (16:1) → phosphate + 1-monoglyceride (16:1) | vacuolar membrane | - | DPP1 | -
lysoPA phosphatase (18:0), vacuolar membrane | H2O + 1-acyl-sn-glycerol 3-phosphate (18:0) → phosphate + 1-monoglyceride (18:0) | vacuolar membrane | - | DPP1 | -
lysoPA phosphatase (18:1), vacuolar membrane | H2O + 1-acyl-sn-glycerol 3-phosphate (18:1) → phosphate + 1-monoglyceride (18:1) | vacuolar membrane | - | DPP1 | -
lysoPA phosphatase (16:0), Golgi membrane | H2O + 1-acyl-sn-glycerol 3-phosphate (16:0) → phosphate + 1-monoglyceride (16:0) | Golgi membrane | - | LPP1 | -